Glutathione metabolism in Isoptericola variabilis 225
Subsystem of KBase model GCF_000215105.1, a genome-scale metabolic model of Isoptericola variabilis 225. It holds 3 reactions and 7 genes.
The model file names no subsystems; reactions are grouped by the subsystem or pathway that their identifiers have in BiGG, VMH, KEGG or MetaCyc, so a group may be only a fragment of its pathway.

1. Glutathione:hydrogen-peroxide oxidoreductase (rxn00205_c0), EC 1.11.1.9
   H2O2 + 2 GSH → 2 H2O + Oxidized glutathione  (cytosol)
   Genes: ISOVA_RS03540

2. glutathione gamma-glutamylaminopeptidase (rxn00350_c0), EC 2.3.2.2, 3.4.19.13
   H2O + GSH ⇌ L-Glutamate + Cys-Gly  (cytosol)
   Genes: ISOVA_RS00320 and ISOVA_RS11940

3. L-cysteinylglycine dipeptidase (rxn00650_c0), EC 3.4.11.1, 3.4.11.2, 3.4.11.23
   H2O + Cys-Gly ⇌ Glycine + L-Cysteine  (cytosol)
   Genes: (ISOVA_RS14370 and ISOVA_RS03415) or ISOVA_RS09320 or ISOVA_RS05385

Genes: ISOVA_RS14370, ISOVA_RS03415, ISOVA_RS09320, ISOVA_RS05385, ISOVA_RS03540, ISOVA_RS00320, ISOVA_RS11940